568813.3 (emmamglass/PATHGENN): Fatty acid biosynthesis
Organism: Streptococcus suis SC84
36 reactions and 12 genes.
The model file names no subsystems; reactions are grouped by the subsystem or pathway that their identifiers have in BiGG, VMH, KEGG or MetaCyc, so a group may be only a fragment of its pathway.
Identifiers like ssb:SSUBM407_1477 are KEGG genes, often of other species, which seem to stand in for this genome's matching genes.

1. (3R)-3-Hydroxypalmitoyl-[acyl-carrier-protein]:NADP+ oxidoreductase (rxn31257_c), EC 1.1.1.100, 2.3.1.85, 2.3.1.86
   NADP + R-3-hydroxypalmitoyl-acyl-carrierprotein- + 2 H+ <-> NADPH + 3-oxohexadecanoyl-acp  (cytosol)
   Genes: ssb:SSUBM407_1477 or ssb:SSUBM407_1676

2. 3-oxoacyl-[acyl-carrier-protein] synthase (rxn31276_c), EC 2.3.1.179, 2.3.1.180, 2.3.1.41
   Myristoyl-ACP + Malonyl-acyl-carrierprotein- <-> CO2 + 3-oxohexadecanoyl-acp + ACP  (cytosol)
   Genes: ssb:SSUBM407_1675

3. 3-oxo-hexanoyl-[acyl-carrier protein] synthase (rxn38482_c), EC 2.3.1.179, 2.3.1.180, 2.3.1.41
   Butyryl-ACP + Malonyl-acyl-carrierprotein- <-> CO2 + 3-Oxohexanoyl-[acp] + ACP  (cytosol)
   Genes: ssb:SSUBM407_1675

4. 3-Hydroxyhexanoyl-[Acyl-Carrier Protein] Reductase (rxn38484_c), EC 1.1.1.100, 2.3.1.85, 2.3.1.86
   D-3-Hydroxyhexanoyl-[acp] + NADP <-> 3-Oxohexanoyl-[acp] + NADPH  (cytosol)
   Genes: ssb:SSUBM407_1477 or ssb:SSUBM407_1676

5. 3-oxo-decanoyl-[acyl-carrier protein] synthase (rxn38486_c), EC 2.3.1.179, 2.3.1.180, 2.3.1.41
   Octanoyl-ACP + Malonyl-acyl-carrierprotein- <-> CO2 + 3-oxodecanoyl-acp + ACP  (cytosol)
   Genes: ssb:SSUBM407_1675

6. (3R)-3-Hydroxydecanoyl-[acyl-carrier-protein]:NADP+ oxidoreductase (rxn31255_c), EC 1.1.1.100, 2.3.1.85, 2.3.1.86
   (R)-3-Hydroxydecanoyl-[acyl-carrier protein] + NADP <-> 3-oxodecanoyl-acp + NADPH + H+  (cytosol)
   Genes: ssb:SSUBM407_1477 or ssb:SSUBM407_1676

7. Beta-Ketoacyl-Acp Synthetase (rxn38490_c), EC 2.3.1.179, 2.3.1.180, 2.3.1.41
   Dodecanoyl-ACP + Malonyl-acyl-carrierprotein- <-> CO2 + 3-oxotetradecanoyl-acp + ACP  (cytosol)
   Genes: ssb:SSUBM407_1675

8. 3-Oxo-Meristoyl-[Acyl-Carrier Protein] Reductase (rxn38492_c), EC 1.1.1.100, 2.3.1.85, 2.3.1.86
   HMA + NADP <-> 3-oxotetradecanoyl-acp + NADPH  (cytosol)
   Genes: ssb:SSUBM407_1477 or ssb:SSUBM407_1676

9. 3-oxo-octanoyl-[acyl-carrier protein] synthase (rxn38485_c), EC 2.3.1.179, 2.3.1.180, 2.3.1.41
   Hexanoyl-ACP + H+ + Malonyl-acyl-carrierprotein- <-> CO2 + 3-oxooctanoyl-acp + ACP  (cytosol)
   Genes: ssb:SSUBM407_1675

10. (3R)-3-Hydroxyoctanoyl-[acyl-carrier-protein]:NADP+ oxidoreductase (rxn31256_c), EC 1.1.1.100, 2.3.1.85, 2.3.1.86
   (R)-3-Hydroxyoctanoyl-[acyl-carrier protein] + NADP <-> 3-oxooctanoyl-acp + NADPH + H+  (cytosol)
   Genes: ssb:SSUBM407_1477 or ssb:SSUBM407_1676

11. Acetoacetyl-[Acyl-Carrier Protein] Synthase (rxn37965_c), EC 2.3.1.179, 2.3.1.180, 2.3.1.41
   Acetyl-ACP + Malonyl-acyl-carrierprotein- <-> CO2 + Acetoacetyl-ACP + ACP  (cytosol)
   Genes: ssb:SSUBM407_1675

12. (3R)-3-Hydroxybutanoyl-[acyl-carrier protein]:NADP+ oxidoreductase (rxn31254_c), EC 1.1.1.100, 2.3.1.85, 2.3.1.86
   (R)-3-Hydroxybutanoyl-[acyl-carrier protein] + NADP <-> Acetoacetyl-ACP + NADPH  (cytosol)
   Genes: ssb:SSUBM407_1477 or ssb:SSUBM407_1676

13. 3-oxo-dodecanoyl-[acyl-carrier protein] synthase (rxn38487_c), EC 2.3.1.179, 2.3.1.180, 2.3.1.41
   Decanoyl-ACP + Malonyl-acyl-carrierprotein- <-> CO2 + 3-oxododecanoyl-acp + ACP  (cytosol)
   Genes: ssb:SSUBM407_1675

14. 3-Oxo-Dodecanoyl-[Acyl-Carrier Protein] Reductase (rxn38489_c), EC 1.1.1.100, 2.3.1.85, 2.3.1.86
   D-3-Hydroxydodecanoyl-[acp] + NADP <-> 3-oxododecanoyl-acp + NADPH  (cytosol)
   Genes: ssb:SSUBM407_1477 or ssb:SSUBM407_1676

15. 3-Oxoacyl-[Acyl-Carrier-Protein] Synthase Homolog (rxn30096_c), EC 2.3.1.-, 2.3.1.179, 2.3.1.41
   hexadecanoyl-acp + H+ + Malonyl-acyl-carrierprotein- <-> 3-Oxostearoyl-[acp] + CO2 + ACP  (cytosol)
   Genes: ssb:SSUBM407_1675

16. Fatty-Acyl-Acp Hydrolase (N-C8:0) (rxn34727_c), EC 3.1.2.-, 3.1.2.14
   H2O + Octanoyl-ACP <-> octanoate + H+ + ACP  (cytosol)
   Genes: ssb:SSUBM407_1339

17. Fatty-Acyl-Acp Hydrolase (N-C10:0) (rxn34719_c), EC 3.1.2.-, 3.1.2.14
   H2O + Decanoyl-ACP <-> Decanoate + H+ + ACP  (cytosol)
   Genes: ssb:SSUBM407_1339

18. 3.1.2.21-RXN (rxn37968_c), EC 3.1.2.14
   H2O + Dodecanoyl-ACP <-> ddca + H+ + ACP  (cytosol)
   Genes: ssb:SSUBM407_1339

19. FabD (rxn30156_c), EC 2.3.1.39, 2.3.1.85, 2.3.1.86
   H+ + Malonyl-CoA + ACP <-> CoA + Malonyl-acyl-carrierprotein-  (cytosol)
   Genes: ssb:SSUBM407_1677

20. ACCOACr (rxn38011_c), EC 6.4.1.2
   Acetyl-CoA + H2CO3 + ATP -> Malonyl-CoA + ADP + Phosphate + H+  (cytosol)
   Genes: ssb:SSUBM407_1670 or ssb:SSUBM407_1672 or ssb:SSUBM407_1674 or ssb:SSUBM407_1671

21. Fatty-Acid Synthase (rxn31323_c), EC 2.3.1.85, 2.3.1.86, 4.2.1.58
   (R)-3-Hydroxyoctanoyl-[acyl-carrier protein] <-> (2E)-Octenoyl-[acp] + H2O  (cytosol)
   Genes: ssb:SSUBM407_1673

22. Trans Oct-2-Enoyl-[Acp] Reductase (rxn25746_c), EC 1.3.1.9, 2.3.1.86
   NAD + Octanoyl-ACP <-> NADH + H+ + (2E)-Octenoyl-[acp]  (cytosol)
   Genes: ssb:SSUBM407_1678

23. Fatty-Acid Synthase (rxn31322_c), EC 2.3.1.85, 2.3.1.86, 4.2.1.58
   D-3-Hydroxyhexanoyl-[acp] <-> (2E)-Hexenoyl-[acp] + H2O  (cytosol)
   Genes: ssb:SSUBM407_1673

24. Trans Hex-2-Enoyl-[Acp]-Reductase (rxn25745_c), EC 1.3.1.9, 2.3.1.86
   NAD + Hexanoyl-ACP <-> NADH + H+ + (2E)-Hexenoyl-[acp]  (cytosol)
   Genes: ssb:SSUBM407_1678

25. Fatty-Acid Synthase (rxn31324_c), EC 2.3.1.85, 2.3.1.86, 4.2.1.58
   (R)-3-Hydroxydecanoyl-[acyl-carrier protein] <-> H2O + H+ + (2E)-Decenoyl-[acp]  (cytosol)
   Genes: ssb:SSUBM407_1673

26. decenoyl-[acyl-carrier-protein] delta2-trans-delta3-cis-isomerase (rxn07455_c), EC 5.3.3.14
   (2E)-Decenoyl-[acp] <-> cis-3-Decenoyl-[acyl-carrier protein]  (cytosol)
   Genes: ssb:SSUBM407_1682

27. 2enoyl-acp reductase (c10:0) (rxn31272_c), EC 1.3.1.9, 2.3.1.86
   NAD + Decanoyl-ACP <-> NADH + 2 H+ + (2E)-Decenoyl-[acp]  (cytosol)
   Genes: ssb:SSUBM407_1678

28. Crotonoyl-[Acyl-Carrier-Protein] Hydratase (rxn31321_c), EC 4.2.1.58
   (R)-3-Hydroxybutanoyl-[acyl-carrier protein] <-> But-2-enoyl-[acyl-carrier protein] + H2O  (cytosol)
   Genes: ssb:SSUBM407_1673

29. 2enoyl-acp reductase (c4:0) (rxn31253_c), EC 1.3.1.9, 2.3.1.86
   NAD + Butyryl-ACP <-> NADH + 2 H+ + But-2-enoyl-[acyl-carrier protein]  (cytosol)
   Genes: ssb:SSUBM407_1678

30. Fatty-Acid Synthase (rxn31325_c), EC 2.3.1.85, 2.3.1.86, 4.2.1.58
   D-3-Hydroxydodecanoyl-[acp] <-> (2E)-Dodecenoyl-[acp] + H2O  (cytosol)
   Genes: ssb:SSUBM407_1673

31. Trans Dodec-2-Enoyl-[Acp] Reductase (rxn25749_c), EC 1.3.1.9, 2.3.1.86
   NAD + Dodecanoyl-ACP <-> NADH + 2 H+ + (2E)-Dodecenoyl-[acp]  (cytosol)
   Genes: ssb:SSUBM407_1678

32. Fatty-Acid Synthase (rxn31326_c), EC 2.3.1.85, 2.3.1.86, 4.2.1.59
   HMA <-> (2E)-Tetradecenoyl-[acp] + H2O  (cytosol)
   Genes: ssb:SSUBM407_1673

33. C-acyltransferase(decarboxylating, oxoacyl- and enoyl-reducing) (rxn31275_c), EC 1.3.1.9, 2.3.1.86
   NAD + Myristoyl-ACP <-> NADH + 2 H+ + (2E)-Tetradecenoyl-[acp]  (cytosol)
   Genes: ssb:SSUBM407_1678

34. Fatty-Acid Synthase (rxn31327_c), EC 2.3.1.85, 2.3.1.86, 4.2.1.61
   2 H+ + R-3-hydroxypalmitoyl-acyl-carrierprotein- <-> (2E)-Hexadecenoyl-[acp] + H2O  (cytosol)
   Genes: ssb:SSUBM407_1673

35. 2enoyl-acp reductase (c16:0) (rxn31277_c), EC 1.3.1.9, 2.3.1.86
   NAD + hexadecanoyl-acp <-> NADH + H+ + (2E)-Hexadecenoyl-[acp]  (cytosol)
   Genes: ssb:SSUBM407_1678

36. [Acyl-Carrier-Protein] Acetyltransferase (rxn05458_c)
   CoA + H+ + hexadecanoyl-acp -> Palmitoyl-CoA + ACP  (cytosol)

Genes: ssb:SSUBM407_1477, ssb:SSUBM407_1676, ssb:SSUBM407_1670, ssb:SSUBM407_1672, ssb:SSUBM407_1674, ssb:SSUBM407_1671, ssb:SSUBM407_1675, ssb:SSUBM407_1682, ssb:SSUBM407_1339, ssb:SSUBM407_1673, ssb:SSUBM407_1677, ssb:SSUBM407_1678